Glycerolipid metabolism in Ruminiclostridium cellulolyticum H10
Subsystem of KBase model GCF_000022065.1, a genome-scale metabolic model of Ruminiclostridium cellulolyticum H10. It holds 3 reactions and 7 genes.
The model file names no subsystems; reactions are grouped by the subsystem or pathway that their identifiers have in BiGG, VMH, KEGG or MetaCyc, so a group may be only a fragment of its pathway.

- ATP + Glycerol <=> ADP + H+ + Glycerol-3-phosphate in the cytosol. ATP:glycerol 3-phosphotransferase (EC 2.7.1.30), encoded by CCEL_RS05180 and CCEL_RS13125.
- NAD + Glycerol <=> NADH + H+ + D-Glyceraldehyde in the cytosol. Glycerol:NAD+ oxidoreductase (EC 1.1.1.-, 1.1.1.1, 1.1.1.21), encoded by CCEL_RS04540 and CCEL_RS05565 and CCEL_RS16040.
- ATP + Glycerone <=> ADP + H+ + Glycerone-phosphate in the cytosol. ATP:glycerone phosphotransferase (EC 2.7.1.29), encoded by CCEL_RS08270 or CCEL_RS08265.

Genes: CCEL_RS05180, CCEL_RS13125, CCEL_RS04540, CCEL_RS05565, CCEL_RS16040, CCEL_RS08270, CCEL_RS08265